One subsystem of C_beijerinckii_791 (DriesClose/Validation-PaRMMoSaHN), a genome-scale metabolic model of an organism or community that the file does not name: 6 reactions and 1 gene.

1. ATP:NAD+ 2'-phosphotransferase, EC 2.7.1.23
   ATP + NAD => H+ + ADP + NADP  (cytosol)
   Genes: HFBJIN_08805
   KEGG R00104; MetaNetX MNXR101882

2. NAD kinase (GTP), EC 2.7.1.23
   NAD + GTP => H+ + NADP + GDP  (cytosol)
   Genes: HFBJIN_08805

3. NAD kinase (dATP), EC 2.7.1.23
   NAD + dATP => H+ + NADP + dADP  (cytosol)
   Genes: HFBJIN_08805

4. NAD kinase (dGTP), EC 2.7.1.23
   NAD + dGTP => H+ + NADP + dGDP  (cytosol)
   Genes: HFBJIN_08805

5. NAD kinase (dCTP), EC 2.7.1.23
   NAD + dCTP => H+ + NADP + dCDP  (cytosol)
   Genes: HFBJIN_08805

6. NAD kinase (dTTP), EC 2.7.1.23
   NAD + TTP => H+ + NADP + dTDP  (cytosol)
   Genes: HFBJIN_08805

Subsystem: PWY-8148